One subsystem of . (ModelSEED/MicrobiomeNotebooks), a genome-scale metabolic model of Alistipes onderdonkii WAL 8169 = DSM 19147: 13 reactions and 10 genes.
The model file names no subsystems; reactions are grouped by the subsystem or pathway that their identifiers have in BiGG, VMH, KEGG or MetaCyc, so a group may be only a fragment of its pathway.

reaction | equation | compartment | EC | gene rule | PMID
O3-acetyl-L-serine:hydrogen-sulfide 2-amino-2-carboxyethyltransferase | H2S + O-Acetyl-L-serine → Acetate + L-Cysteine | cytosol | 2.5.1.47, 2.5.1.65 | EMIPPF_02975 or EMIPPF_02975 | -
O3-Acetyl-L-serine acetate-lyase (adding hydrogen sulfide) | H2S2O3 + O-Acetyl-L-serine ⇌ Acetate + H+ + S-sulfocysteine | cytosol | 2.5.1.47, 2.5.1.48 | EMIPPF_02975 | -
L-Cysteine:2-oxoglutarate aminotransferase | 2-Oxoglutarate + L-Cysteine ⇌ L-Glutamate + Mercaptopyruvate | cytosol | 2.6.1.1, 2.6.1.3 | EMIPPF_03495 or EMIPPF_09965 or EMIPPF_14770 | -
L-Cysteate:2-oxoglutarate aminotransferase | 2-Oxoglutarate + L-Cysteate ⇌ L-Glutamate + 3-Sulfopyruvate | cytosol | 2.6.1.1 | EMIPPF_03495 or EMIPPF_09965 or EMIPPF_14770 | -
O-Succinyl-L-homoserine succinate-lyase (adding cysteine) | L-Cysteine + O-Succinyl-L-homoserine → Succinate + H+ + (2R)-2-azaniumyl-4-{[(2R)-2-azaniumyl-2-carboxylatoethyl]sulfanyl}butanoate | cytosol | 2.5.1.48, 4.2.99.9 | EMIPPF_15690 | -
O4-succinyl-L-homoserine:hydrogen sulfide S-(3-amino-3-carboxypropyl)transferase | H2S + O-Succinyl-L-homoserine → Succinate + Homocysteine | cytosol | 2.5.1.-, 2.5.1.48 | EMIPPF_15690 | -
5-Methyltetrahydrofolate:L-homocysteine S-methyltransferase | Homocysteine + 5-Methyltetrahydrofolate ⇌ L-Methionine + Tetrahydrofolate | cytosol | 2.1.1.13 | EMIPPF_10155 | -
ATP:L-methionine S-adenosyltransferase | H2O + ATP + L-Methionine → Phosphate + PPi + S-Adenosyl-L-methionine + H+ | cytosol | 2.5.1.6 | EMIPPF_10190 | -
L-methionine:oxidized-thioredoxin S-oxidoreductase | H2O + L-Methionine + trdox ⇌ L-Methionine S-oxide + trdrd | cytosol | 1.8.4.13, 1.8.4.14 | EMIPPF_14640 | -
O-acetyl-L-homoserine acetate-lyase (L-homocysteine forming) | H2S2O3 + O-Acetyl-L-homoserine + trdrd → Acetate + H+ + Sulfite + Homocysteine + trdox | cytosol | - | EMIPPF_15690 | -
Acetyl-CoA:L-homoserine O-acetyltransferase | Acetyl-CoA + L-Homoserine → CoA + O-Acetyl-L-homoserine | cytosol | 2.3.1.31 | EMIPPF_15695 | -
O-acetyl-L-homoserine:hydrogen sulfide S-(3-amino-3-carboxypropyl)transferase | H2S + O-Acetyl-L-homoserine → Acetate + Homocysteine | cytosol | 2.5.1.49, 4.2.99.10 | EMIPPF_15690 | -
S-Adenosyl-L-homocysteine hydrolase | H2O + S-Adenosyl-homocysteine → Homocysteine + Adenosine | cytosol | 3.3.1.1 | EMIPPF_01700 | -

Subsystem: Cysteine and methionine metabolism